Glycolysis / Gluconeogenesis in Campylobacter concisus
Subsystem of 199.901 (emmamglass/Bacterial_Pathogens_GENRE_Database), a genome-scale metabolic model of Campylobacter concisus. It holds 18 reactions and 19 genes.
The model file names no subsystems; reactions are grouped by the subsystem or pathway that their identifiers have in BiGG, VMH, KEGG or MetaCyc, so a group may be only a fragment of its pathway.
The model names genes by KEGG entries, such as cco:CCC13826_1326. These are probably homologs, not this organism's own genes.

1. Aldehyde Dehydrogenase, Putative (Aldh) (rxn31362_c), EC 1.2.1.3, 1.2.1.5
   Acetaldehyde + H2O + NAD <=> NADH + Acetate + 2 H+  (cytosol)
   Genes: cco:CCC13826_1326

2. D-fructose 1,6-diphosphatase (rxn30665_c), EC 3.1.3.11
   1,6-di-O-phosphonato-beta-D-fructofuranose + H2O <=> 6-O-phosphonato-beta-D-fructofuranose + Phosphate  (cytosol)
   Genes: cco:CCC13826_1544

3. RXN-6182 (rxn38399_c), EC 5.3.1.9
   6-O-phosphonato-alpha-D-glucopyranose <=> 6-O-phosphonato-beta-D-fructofuranose  (cytosol)
   Genes: cco:CCC13826_0430

4. 1,6-Diphosphofructose aldolase (rxn38097_c), EC 4.1.2.13
   1,6-di-O-phosphonato-beta-D-fructofuranose <=> Glycerone-phosphate + Glyceraldehyde3-phosphate  (cytosol)
   Genes: ccoc:CCON33237_1271

5. Triosephosphate Isomerase (rxn33035_c), EC 5.3.1.1
   Glyceraldehyde3-phosphate <=> Glycerone-phosphate  (cytosol)
   Genes: cco:CCC13826_0514

6. 3-phosphoglyceraldehyde dehydrogenase (rxn38113_c), EC 1.2.1.12, 1.2.1.59
   NAD + Phosphate + Glyceraldehyde3-phosphate <=> NADH + H+ + 1,3-Bisphospho-D-glycerate  (cytosol)
   Genes: cco:CCC13826_0516

7. 3-PGK (rxn38257_c), EC 2.7.2.3
   3-Phosphoglycerate + ATP <=> 1,3-Bisphospho-D-glycerate + ADP  (cytosol)
   Genes: cco:CCC13826_0515

8. Itp:Oxaloacetate Carboxy-Lyase (Adding Itp; Phosphoenolpyruvate-Forming) (rxn00519_c), EC 4.1.1.32
   Oxaloacetate + ITP => CO2 + Phosphoenolpyruvate + IDP  (cytosol)
   Genes: tbz:BK011_03200

9. ATP:pyruvate 2-O-phosphotransferase (rxn35242_c), EC 2.7.1.40
   ADP + Phosphoenolpyruvate + H+ <=> ATP + Pyruvate  (cytosol)
   Genes: cco:CCC13826_0964

10. pyruvate dehydrogenase E1 component alpha subunit (rxn31361_c), EC 1.2.4.1, 2.2.1.6, 4.1.1.1
   Pyruvate + TPP + H+ => CO2 + 2-Hydroxyethyl-ThPP  (cytosol)
   Genes: cco:CCC13826_0139 or cco:CCC13826_0140

11. pyruvate synthase (rxn35453_c), EC 1.2.7.-, 1.2.7.1
   CoA + Pyruvate + 2 Oxidizedferredoxin <=> CO2 + Acetyl-CoA + H+ + 2 Reducedferredoxin  (cytosol)
   Genes: cco:CCC13826_1293 or ccoc:CCON33237_0992 or cco:CCC13826_1933

12. Gtp:Oxaloacetate Carboxy-Lyase (Adding Gtp;Phosphoenolpyruvate-Forming) (rxn00305_c), EC 4.1.1.32
   Oxaloacetate + GTP <=> CO2 + GDP + Phosphoenolpyruvate  (cytosol)
   Genes: tbz:BK011_03200

13. 14-3-2-protein (rxn37953_c), EC 4.2.1.11
   2-Phospho-D-glycerate <=> H2O + Phosphoenolpyruvate  (cytosol)
   Genes: cco:CCC13826_2093

14. ATP:oxaloacetate carboxy-lyase (transphosphorylating) (rxn35519_c), EC 4.1.1.49
   ATP + Oxaloacetate <=> ADP + CO2 + Phosphoenolpyruvate  (cytosol)
   Genes: ccoc:CCON33237_0495

15. Phosphoglucomutase (rxn33867_c), EC 5.4.2.2, 5.4.2.5
   Glucose-1-phosphate <=> D-glucose-6-phosphate  (cytosol)
   Genes: cco:CCC13826_0666 or stur:STURON_00823

16. Glucose-6-Phosphate Isomerase (rxn34220_c), EC 5.1.3.15, 5.3.1.9
   D-glucose-6-phosphate <=> beta-D-Glucose 6-phosphate  (cytosol)
   Genes: cco:CCC13826_0430

17. Glucose-6-Phosphate Isomerase (rxn33486_c), EC 5.3.1.9
   beta-D-Glucose 6-phosphate <=> D-fructose-6-phosphate  (cytosol)
   Genes: cco:CCC13826_0430

18. 2-Phospho-D-glycerate 2,3-phosphomutase (rxn35234_c), EC 5.4.2.1, 5.4.2.11, 5.4.2.12
   3-Phosphoglycerate <=> 2-Phospho-D-glycerate  (cytosol)
   Genes: cco:CCC13826_0563